bc1001 (lanl/metconsin): Transport
Organism: an organism or community that the file does not name
27 reactions and 2 genes.
The model file names no subsystems; reactions are grouped by the subsystem or pathway that their identifiers have in BiGG, VMH, KEGG or MetaCyc, so a group may be only a fragment of its pathway.

reaction | equation | compartment | EC | gene rule | PMID
nitrite transport in via proton symport, reversible | H+ [extracellular space] + Nitrite [extracellular space] <=> H+ [cytosol] + Nitrite [cytosol] | several | - | ONEIEJOD_03267 | -
nitrate transport in via proton symport | H+ [extracellular space] + Nitrate [extracellular space] => H+ [cytosol] + Nitrate [cytosol] | several | - | ONEIEJOD_03267 | -
Mg2+-importing ATPase | H2O [cytosol] + ATP [cytosol] + Mg [extracellular space] => ADP [cytosol] + Phosphate [cytosol] + H+ [cytosol] + Mg [cytosol] | several | 3.6.3.2 | - | -
Myo-inositol transporter 1 | H+ [extracellular space] + L-Inositol [extracellular space] <=> H+ [cytosol] + L-Inositol [cytosol] | several | - | ONEIEJOD_03013 | -
riboflavin transport in via proton symport | H+ [extracellular space] + Riboflavin [extracellular space] <=> H+ [cytosol] + Riboflavin [cytosol] | several | - | - | -
Pyridoxal transport | Pyridoxal [extracellular space] <=> Pyridoxal [cytosol] | several | - | - | -
folate transport via proton simport | H+ [extracellular space] + Folate [extracellular space] <=> H+ [cytosol] + Folate [cytosol] | several | - | - | -
Heme transport via ABC system | Heme [extracellular space] + ATP [cytosol] + H2O [cytosol] <=> Heme [cytosol] + Phosphate [cytosol] + ADP [cytosol] + H+ [cytosol] | several | - | - | -
L-tryptophan transport in via proton symport | H+ [extracellular space] + L-Tryptophan [extracellular space] <=> H+ [cytosol] + L-Tryptophan [cytosol] | several | 2.A.3.1.- | - | -
Copper transport via ABC system | ATP [cytosol] + Cu2+ [extracellular space] + H2O [cytosol] => Cu2+ [cytosol] + H+ [cytosol] + Phosphate [cytosol] + ADP [cytosol] | several | - | - | -
UMP transport in via proton symport | H+ [extracellular space] + UMP [extracellular space] => H+ [cytosol] + UMP [cytosol] | several | - | - | -
manganese transport in via proton symport | Mn2+ [extracellular space] + H+ [extracellular space] => Mn2+ [cytosol] + H+ [cytosol] | several | 2.A.55.-.- | - | -
AMP transport in/out via proton symport | H+ [extracellular space] + AMP [extracellular space] => AMP [cytosol] + H+ [cytosol] | several | - | - | -
chorismate transport in/out via proton symport | Chorismate [extracellular space] + H+ [extracellular space] => Chorismate [cytosol] + H+ [cytosol] | several | - | - | -
Glycine betaine transport via ABC system | BET [extracellular space] + H2O [cytosol] + ATP [cytosol] => ADP [cytosol] + Phosphate [cytosol] + BET [cytosol] + H+ [cytosol] | several | 3.A.1.12.- | - | -
calcium transport in/out via proton antiporter | Ca2+ [extracellular space] + H+ [cytosol] => Ca2+ [cytosol] + H+ [extracellular space] | several | 2.A.19.-.- | - | -
CMP transport in/out via proton symport | CMP [extracellular space] + H+ [extracellular space] => H+ [cytosol] + CMP [cytosol] | several | - | - | -
L-arabinose transport via ABC system | H2O [cytosol] + ATP [cytosol] + D-Arabinose [extracellular space] => D-Arabinose [cytosol] + ADP [cytosol] + Phosphate [cytosol] + H+ [cytosol] | several | - | - | -
4-Hydroxybenzoate transport via proton symport | H+ [extracellular space] + 4-Hydroxybenzoate [extracellular space] => 4-Hydroxybenzoate [cytosol] + H+ [cytosol] | several | - | - | -
Dinucleoside transport (dGTP) | dGTP [extracellular space] => dGTP [cytosol] | several | - | - | -
trehalose transport via PEP:Pyr PTS | Phosphoenolpyruvate [cytosol] + TRHL [extracellular space] => Trehalose 6-phosphate [cytosol] + Pyruvate [cytosol] | several | - | - | -
Tetradecanoate transport via proton symport | Myristic acid [extracellular space] + H+ [extracellular space] => H+ [cytosol] + Myristic acid [cytosol] | several | - | - | -
Dinucleoside transport (dATP) | dATP [extracellular space] => dATP [cytosol] | several | - | - | -
N-Acetyl-D-glucosamine transport via PEP:Pyr PTS | N-Acetyl-D-glucosamine [extracellular space] + Phosphoenolpyruvate [cytosol] => Pyruvate [cytosol] + N-Acetyl-D-glucosamine 6-phosphate [cytosol] | several | - | - | -
ZN2t4 | K+ [cytosol] + H+ [cytosol] + Zn2+ [extracellular space] => H+ [extracellular space] + K+ [extracellular space] + Zn2+ [cytosol] | several | - | - | -
cytochrome-bo reductase (ubiquinol: 2 protons) | cytochrome-bo-ox [cytosol] + Ubiquinol-8 [cytosol] => cytochrome-bo-red [cytosol] + Ubiquinone-8 [cytosol] + 2 H+ [extracellular space] | several | - | - | -
cytochrome-bd oxidase (2 protons translocated) | 4 H+ [cytosol] + 0.5 O2 [cytosol] + cytochrome-bo-red [cytosol] => H2O [cytosol] + 2 H+ [extracellular space] + cytochrome-bo-ox [cytosol] | several | - | - | -